# Cardiolipin Biosynthesis CL(20:5(5Z,8Z,11Z,14Z,17Z)/14:0/22:6(4Z,7Z,10Z,13Z,16Z,19Z)/16:1(9Z)) (SMP0229533)

Organism: Homo sapiens
Category: Metabolite Pathway / Metabolic

## Summary
Cardiolipin (CL) is an important component of the inner mitochondrial membrane where it constitutes about 20% of the total lipid composition. It is essential for the optimal function of numerous enzymes that are involved in mitochondrial energy metabolism (Wikipedia). Cardiolipin biosynthesis occurs mainly in the mitochondria, but there also exists an alternative synthesis route for CDP-diacylglycerol that takes place in the endoplasmic reticulum. This second route may supplement this pathway. All membrane-localized enzymes are coloured dark green in the image. First, dihydroxyacetone phosphate (or glycerone phosphate) from glycolysis is used by the cytosolic enzyme glycerol-3-phosphate dehydrogenase [NAD(+)] to synthesize sn-glycerol 3-phosphate. Second, the mitochondrial outer membrane enzyme glycerol-3-phosphate acyltransferase esterifies an acyl-group to the sn-1 position of sn-glycerol 3-phosphate to form 1-acyl-sn-glycerol 3-phosphate (lysophosphatidic acid or LPA). Third, the enzyme 1-acyl-sn-glycerol-3-phosphate acyltransferase converts LPA into phosphatidic acid (PA or 1,2-diacyl-sn-glycerol 3-phosphate) by esterifying an acyl-group to the sn-2 position of the glycerol backbone. PA is then transferred to the inner mitochondrial membrane to continue cardiolipin synthesis. Fourth, magnesium-dependent phosphatidate cytidylyltransferase catalyzes the conversion of PA into CDP-diacylglycerol. Fifth, CDP-diacylglycerol--glycerol-3-phosphate 3-phosphatidyltransferase synthesizes phosphatidylglycerophosphate (PGP). Sixth, phosphatidylglycerophosphatase and protein-tyrosine phosphatase dephosphorylates PGP to form phosphatidylglycerol (PG). Last, cardiolipin synthase catalyzes the synthesis of cardiolipin by transferring a phosphatidyl group from a second CDP-diacylglycerol to PG. It requires a divalent metal cation cofactor.

## References
PMID 16678169, PMID 21173190, PMID 22409430, PMID 16460752, PMID 24549054, PMID 7772607, PMID 14702039, PMID 17974005